consensus_com (YunliEricHsieh/IMIC): Exchange and demand reactions
Organism: an organism or community that the file does not name
9 reactions.

Boundary reactions, extracellular space, enters the system: Thiamin-e0.

Boundary reactions, cytosol_1, leaves the system: BIOMASS.

Boundary reactions, extracellular space, leaves the system: Nitrite; Melibiose-e0; NO-e0; 4-Hydroxybenzoate; 4-Aminobutanoate; Tetradecanoate (n-C14:0); Molybdate-e0.